MetaCyc:glucose and glucose-1-phosphate degradation in an organism or community that the file does not name
Subsystem of Model Exported from COBRA Toolbox (emilpaulitz/PCM), a genome-scale metabolic model of an organism or community that the file does not name. It holds 4 reactions and 4 genes.

1. ATP:D-glucose 6-phosphotransferase, EC 2.7.1.1, 2.7.1.2
   Adenosine 5-triphosphate + Glucose + H+, proton => Adenosine 5-diphosphate + D-Glucose 6-phosphate  (chloroplast)
   Genes: IHE45_11G051100

2. alpha-D-glucose 1,6-phosphomutase, EC 5.4.2.2
   2 H+, proton + Glucose 1-phosphate <=> D-Glucose 6-phosphate  (chloroplast)
   Genes: IHE45_16G046000 or lcl_JAFBII010000016.1_prot_KAH7659676.1_745

3. Phosphoglucomutase, EC 5.4.2.2
   beta-D-glucose 6-phosphate <=> Glucose 1-phosphate  (chloroplast)
   Genes: IHE45_16G046000 or lcl_JAFBII010000005.1_prot_KAH7683467.1_2930 or lcl_JAFBII010000016.1_prot_KAH7659676.1_745

4. D-glucono-1,5-lactone lactonohydrolase, EC 3.1.1.17
   H2O, water + D-Glucono-1,5-lactone => D-Gluconic acid  (chloroplast)
   Note: Evidence and GPR from Uniprot or BRENDA